Histidine metabolism in an organism or community that the file does not name
Subsystem of gapfilled_cpd00104_c0 (C-CoMP-STC/GEM-mit1002), a genome-scale metabolic model of an organism or community that the file does not name. It holds 18 reactions and 14 genes.
The model file names no subsystems; reactions are grouped by the subsystem or pathway that their identifiers have in BiGG, VMH, KEGG or MetaCyc, so a group may be only a fragment of its pathway.

1. 5-Amino-2-oxopentanoate:2-oxoglutarate aminotransferase (rxn02320_c0), EC 2.6.1.9
   2-Oxoglutarate + L-histidinol-phosphate <-> L-Glutamate + imidazole acetol-phosphate  (cytosol)
   Genes: 2548

2. N-Formimino-L-glutamate formiminohydrolase (rxn01639_c0), EC 3.5.3.8
   L-Glutamate + Formamide -> H2O + N-Formimino-L-glutamate  (cytosol)
   Genes: 878

3. N-Formimino-L-glutamate iminohydrolase (rxn01640_c0), EC 3.5.3.13
   H2O + N-Formimino-L-glutamate <-> NH3 + N-Formyl-L-glutamate  (cytosol)

4. N-Formyl-L-glutamate amidohydrolase (rxn00375_c0), EC 3.5.1.68
   H2O + N-Formyl-L-glutamate <-> L-Glutamate + Formate  (cytosol)

5. 5-Formiminotetrahydrofolate:L-glutamate N-formiminotransferase (rxn01641_c0), EC 2.1.2.5
   L-Glutamate + 5-Formiminotetrahydrofolate <-> Tetrahydrofolate + N-Formimino-L-glutamate  (cytosol)

6. 1-(5-phospho-D-ribosyl)-ATP:diphosphate phospho-alpha-D-ribosyl-transferase (rxn00789_c0), EC 2.4.2.17
   ATP + PRPP -> PPi + H+ + Phosphoribosyl-ATP  (cytosol)
   Genes: 2546

7. Phosphoribosyl-ATP pyrophosphohydrolase (rxn02834_c0), EC 3.6.1.31
   H2O + Phosphoribosyl-ATP -> PPi + 2 H+ + Phosphoribosyl-AMP  (cytosol)
   Genes: 2553

8. 1-(5-phospho-D-ribosyl)-AMP 1,6-hydrolase (rxn02835_c0), EC 3.5.4.19
   H2O + Phosphoribosyl-AMP <-> phosphoribosylformiminoaicar-phosphate  (cytosol)
   Genes: 2553

9. N-(5'-Phospho-D-ribosylformimino)-5-amino-1- (5''-phospho-D-ribosyl)-4-imidazolecarboxamide ketol-isomerase (rxn03175_c0), EC 5.3.1.16
   H+ + phosphoribosylformiminoaicar-phosphate <-> phosphoribulosylformimino-AICAR-phosphate  (cytosol)
   Genes: 2551

10. Imidazole-glycerol-3-phosphate synthase (rxn03135_c0), EC 2.4.2.-, 4.1.3.-, 4.3.2.10
   L-Glutamine + phosphoribulosylformimino-AICAR-phosphate -> L-Glutamate + 2 H+ + D-erythro-imidazol-glycerol-phosphate + AICAR  (cytosol)
   Genes: 2550 or 2552

11. D-erythro-1-(Imidazol-4-yl)glycerol 3-phosphate hydro-lyase (rxn02473_c0), EC 4.2.1.19
   D-erythro-imidazol-glycerol-phosphate -> H2O + imidazole acetol-phosphate  (cytosol)
   Genes: 2549

12. L-Histidinol-phosphate phosphohydrolase (rxn02160_c0), EC 3.1.3.15
   H2O + L-histidinol-phosphate -> Phosphate + L-Histidinol  (cytosol)
   Genes: 2549

13. L-Histidinol:NAD+ oxidoreductase (rxn02159_c0), EC 1.1.1.23
   NAD + L-Histidinol <-> NADH + H+ + L-Histidinal  (cytosol)
   Genes: 2547

14. L-Histidinal:NAD+ oxidoreductase (rxn00863_c0), EC 1.1.1.23
   H2O + NAD + L-Histidinal -> NADH + 2 H+ + L-Histidine  (cytosol)
   Genes: 2547

15. L-histidine ammonia-lyase (urocanate-forming) (rxn00867_c0), EC 4.3.1.3
   L-Histidine -> NH3 + Urocanate  (cytosol)
   Genes: 882

16. 4,5-Dihydro-4-oxo-5-imidazolepropanoate hydro-lyase (rxn02085_c0), EC 4.2.1.49
   H+ + 4-Imidazolone-5-propanoate <-> H2O + Urocanate  (cytosol)
   Genes: 881

17. 4-imidazolone-5-propanoate amidohydrolase (rxn01642_c0), EC 3.5.2.7
   H2O + H+ + 4-Imidazolone-5-propanoate -> N-Formimino-L-glutamate  (cytosol)
   Genes: 879

18. Imidazole acetaldehyde:NAD+ oxidoreductase (rxn02853_c0), EC 1.2.1.3
   H2O + NAD + Imidazole acetaldehyde -> NADH + 2 H+ + 4-Imidazoleacetate  (cytosol)
   Genes: 517 or 3212